AGORA2 Aeromonas hydrophila 116: Tryptophan metabolism
Organism: Aeromonas hydrophila 116
10 reactions and 14 genes.

1. Acetyl Coenzyme A C-Acetyltransferase, EC 2.3.1.9
   2 Acetyl-CoA <=> Acetoacetyl-CoA + Coenzyme A  (cytosol)
   Genes: (F877_RS0104255 or F877_RS0121225) or (F877_RS0104195 or F877_RS0121225 or F877_RS0104255)

2. anthranilate synthase, EC 4.1.3.27
   chorismate + L-glutamine => anthranilate + L-glutamate + proton + Pyruvate  (cytosol)
   Genes: 1268075.3.2631_1.peg or 1268075.3.2632_2.peg

3. anthranilate phosphoribosyltransferase, EC 2.4.2.18
   anthranilate + 5-Phospho-alpha-D-ribose 1-diphosphate => Diphosphate + N-(5-Phospho-D-ribosyl)anthranilate  (cytosol)
   Genes: 1268075.3.2633_5.peg

4. phosphoribosylanthranilate isomerase, EC 5.3.1.24
   N-(5-Phospho-D-ribosyl)anthranilate <=> 1-(2-Carboxyphenylamino)-1-deoxy-D-ribulose 5-phosphate  (cytosol)
   Genes: 1268075.3.2634_9_6.peg

5. indole-3-glycerol-phosphate synthase, EC 4.1.1.48
   1-(2-Carboxyphenylamino)-1-deoxy-D-ribulose 5-phosphate + proton => C-(3-Indolyl)-glycerol 3-phosphate + Carbon dioxide + Water  (cytosol)
   Genes: 1268075.3.2634_9_6.peg

6. tryptophan synthase (indoleglycerol phosphate), EC 4.2.1.20
   C-(3-Indolyl)-glycerol 3-phosphate + L-serine => Glyceraldehyde 3-phosphate + Water + L-tryptophan  (cytosol)
   Genes: 1268075.3.2635_11.peg or 1268075.3.2636_10.peg

7. (1S,2R)-1-C-(indol-3-yl)glycerol 3-phosphate, EC 4.2.1.20
   C-(3-Indolyl)-glycerol 3-phosphate <=> Glyceraldehyde 3-phosphate + Indole  (cytosol)
   Genes: F877_RS0113420 and F877_RS0113415

8. tryptophan synthase (indole), EC 4.2.1.122, 4.2.1.20
   Indole + L-serine => Water + L-tryptophan  (cytosol)
   Genes: F877_RS0113420 and F877_RS0113415

9. Tryptophanase (L-tryptophan) irreversible
   Water + L-tryptophan => Indole + Ammonium + Pyruvate  (cytosol)
   Genes: F877_RS0111780

10. anthranilate synthase 2, EC 4.1.3.27
   chorismate + Ammonium => anthranilate + Water + proton + Pyruvate  (cytosol)
   Genes: F877_RS0113395 and F877_RS0113400

Genes: F877_RS0104255, F877_RS0121225, F877_RS0104195, 1268075.3.2633_5.peg, 1268075.3.2631_1.peg, 1268075.3.2632_2.peg, F877_RS0113395, F877_RS0113400, 1268075.3.2634_9_6.peg, F877_RS0111780, 1268075.3.2635_11.peg, 1268075.3.2636_10.peg, F877_RS0113420, F877_RS0113415